One subsystem of workspace (SysBioChalmers/LiverCellMetabolismSimulation), a genome-scale metabolic model of Homo sapiens: 8 reactions.

- ATP + 2 palmitate + sn-glycerol-3-phosphate => AMP + PPi + phosphatidate in the cytosol. ApproxPhosphatidate, no gene assigned.
- CTP + phosphatidate => PPi + CDP-diacylglycerol in the cytosol. ApproxCDPdiacylglycerol, no gene assigned.
- serine + CDP-diacylglycerol => CMP + phosphatidylserine in the cytosol. ApproxPSerine, no gene assigned.
- 0.189 phosphatidylserine + 0.223 phosphatidylcholine + 0.588 phosphatidylethanolamine => phosphatidylPool in the cytosol. PhosphatidylPool, no gene assigned.
- 0.331 cholesterol + 0.384 phosphatidylPool => lipidPool in the cytosol. lipidPool, no gene assigned.
- choline + CDP-diacylglycerol => CMP + phosphatidylcholine in the cytosol. ApproxPCholine, no gene assigned.
- ethanolamine + CDP-diacylglycerol => CMP + phosphatidylethanolamine in the cytosol. ApproxPEthanolAmine, no gene assigned.
- H2O + 0.003 margaric acid + 0.126 myristic acid + 1.056 oleate + 1.308 palmitate + 0.222 palmitolate + 0.012 pentadecylic acid + sn-glycerol-3-phosphate + 0.27 stearate => Pi + fattyAcidPool in the cytosol. FattyAcidPool, no gene assigned.

Subsystem: Artificial